Model Exported from COBRA Toolbox (hongzhonglu/yeast_GEM_multi_omics_analysis): genome-scale metabolic model of Saccharomyces cerevisiae S288C
File BY4741_Stressed_1784042160_C50_BY32.xml in the GitHub repository hongzhonglu/yeast_GEM_multi_omics_analysis.

The model has 2797 reactions, 2318 metabolites and 799 genes. Metabolites by compartment: cytoplasm 2318.

Subsystems (reactions, genes):
- Exchange reaction: 273, 0
- Transport [c, e]: 204, 84
- Glycerolipid metabolism: 188, 23
- SLIME reaction: 188, 0
- Glycerophospholipid metabolism: 166, 22
- Inositol phosphate metabolism: 134, 15
- Transport [c, m]: 104, 26
- Sphingoglycolipid metabolism: 92, 6
- Transport [erm, lp]: 78, 0
- Transport [c, erm]: 72, 3
- Purine metabolism: 66, 40
- Transport [ce, erm]: 60, 2
- Transport [c, n]: 49, 0
- Pyrimidine metabolism: 47, 21
- Transport [c, v]: 46, 17
- Transport [er, g]: 40, 0
- Transport [erm, gm]: 40, 3
- Transport [erm, vm]: 40, 0
- Transport [c, lp]: 34, 0
- Transport [c, ce]: 33, 7
- tRNA metabolism: 30, 30
- Glycolysis / gluconeogenesis: 30, 41
- Transport [erm, mm]: 30, 0
- Steroid biosynthesis: 29, 16
- Glycine, serine and threonine metabolism: 27, 22
- Transport [c, er]: 27, 3
- Fatty acid biosynthesis: 26, 10
- Transport [c, p]: 26, 0
- Cysteine and methionine metabolism: 23, 25
- Arginine and proline metabolism: 23, 14
- Valine, leucine and isoleucine metabolism: 21, 10
- Phenylalanine, tyrosine and tryptophan biosynthesis: 21, 14
- Biosynthesis of unsaturated fatty acids: 20, 5
- Citrate cycle (TCA cycle): 19, 25
- Nicotinate and nicotinamide metabolism: 17, 18
- Pentose phosphate pathway: 16, 21
- Fatty acid ester pathway: 16, 20
- Alanine, aspartate and glutamate metabolism: 15, 17
- Sphingolipid metabolism: 15, 6
- Transport [c, mm]: 15, 1
- Porphyrin and chlorophyll metabolism: 14, 23
- Pyruvate metabolism: 14, 20
- Glutathione metabolism: 13, 20
- Transport [c, vm]: 13, 0
- Sulfur metabolism: 12, 11
- Tryptophan metabolism: 12, 11
- Transport [c, g]: 12, 1
- Histidine metabolism: 11, 8
- Riboflavin metabolism: 11, 9
- Complex alcohol metabolism: 11, 12
- Oxidative phosphorylation: 11, 54
- Terpenoid backbone biosynthesis: 11, 10
- Thiamine metabolism: 11, 8
- Dipeptidases: 11, 1
- Starch and sucrose metabolism: 10, 23
- Folate biosynthesis: 10, 7
- Tyrosine metabolism: 10, 7
- Pantothenate and coa biosynthesis: 9, 10
- Arginine biosynthesis: 9, 8
- Alternate carbon metabolism: 9, 6
- Growth: 9, 0
- Lysine metabolism: 8, 13
- Fatty acid degradation: 8, 2
- Transport [erm, n]: 8, 0
- Transport [vm, gm]: 8, 0
- Transport [vm, ce]: 8, 0
- Glyoxylate and dicarboxylate metabolism: 7, 3
- Amino sugar and nucleotide sugar metabolism: 7, 8
- Fructose and mannose metabolism: 7, 7
- Butanoate metabolism: 6, 5
- Ubiquinone and other terpenoid-quinone biosynthesis: 6, 4
- Vitamin b6 metabolism: 6, 2
- N-glycan biosynthesis: 6, 17
- Pentose and glucuronate interconversions: 6, 2
- Transport [c, gm]: 6, 0
- Methylglyoxal metabolism: 6, 6
- Phenylalanine metabolism: 5, 9
- Galactose metabolism: 5, 2
- Transport [erm, er]: 5, 1
- Transport [p, m]: 5, 0
- Phosphatidylinositol signaling system: 4, 1
- One carbon pool by folate: 4, 3
- Beta-alanine metabolism: 4, 3
- Nitrogen metabolism: 4, 1
- Transport [m, mm]: 4, 2
- Cyclic nucleotide metabolism: 3, 1
- C5-branched dibasic acid metabolism: 3, 2
- Cellular response to anaerobic conditions: 2, 1
- Glycosylphosphatidylinositol (gpi)-anchor biosynthesis: 2, 2
- Superoxide metabolism: 2, 2
- Lipoic acid metabolism: 2, 1
- Taurine and hypotaurine metabolism: 2, 0
- Biotin metabolism: 1, 0
- Transport [e, ce]: 1, 2
- Propanoate metabolism: 1, 0
- Transport [m, v]: 1, 2
- DNA repair: 1, 1

Biomass reaction biomass pseudoreaction: 55.3 ATP + 55.3 H2O + lipid + protein + carbohydrate + RNA + DNA + cofactor + ion => 55.3 ADP + biomass + 55.3 H+ + 55.3 phosphate